AGORA 1.03 Shigella flexneri 2002017: Tryptophan metabolism
Organism: Shigella flexneri 2002017
13 reactions and 10 genes.

- 5-hydroxy-L-tryptophan + H+ -> CO2 + serotonin(1+) in the cytosol. 5-Hydroxy-L-Tryptophan Decarboxy-Lyase (EC 4.1.1.28), encoded by g.2556.peg.4870.
- 5-hydroxykynurenine + H+ -> 5-Hydroxykynurenamine + CO2 in the cytosol. 5-Hydroxykynurenamine Decarboxy-Lyase (EC 4.1.1.28), encoded by g.2556.peg.4870.
- 2 Acetyl-CoA <-> Acetoacetyl-CoA + CoA in the cytosol. Acetyl Coenzyme A C-Acetyltransferase (EC 2.3.1.9), encoded by (g.2556.peg.3075 or g.2556.peg.2937) or (g.2556.peg.2042 or g.2556.peg.3075).
- chorismate + L-glutamine -> anthranilate + L-glutamate(1-) + H+ + pyruvate in the cytosol. anthranilate synthase (EC 4.1.3.27), encoded by 591020.3.peg.1540 or 591020.3.peg.1541.
- anthranilate + 5-Phospho-alpha-D-ribose 1-diphosphate -> Diphosphate + N-(5-Phospho-D-ribosyl)anthranilate in the cytosol. anthranilate phosphoribosyltransferase (EC 2.4.2.18), encoded by 591020.3.peg.1540.
- N-(5-Phospho-D-ribosyl)anthranilate <-> 1-(2-Carboxyphenylamino)-1-deoxy-D-ribulose 5-phosphate in the cytosol. phosphoribosylanthranilate isomerase (EC 5.3.1.24), encoded by 591020.3.peg.1539.
- 1-(2-Carboxyphenylamino)-1-deoxy-D-ribulose 5-phosphate + H+ -> C-(3-Indolyl)-glycerol 3-phosphate + CO2 + H2O in the cytosol. indole-3-glycerol-phosphate synthase (EC 4.1.1.48), encoded by 591020.3.peg.1539.
- C-(3-Indolyl)-glycerol 3-phosphate + L-serine -> Glyceraldehyde 3-phosphate + H2O + L-tryptophan in the cytosol. tryptophan synthase (indoleglycerol phosphate) (EC 4.2.1.20), encoded by 591020.3.peg.1537 or 591020.3.peg.1538.
- H+ + L-tryptophan -> CO2 + tryptaminium in the cytosol. L-Tryptophan Decarboxy-Lyase (EC 4.1.1.28), encoded by g.2556.peg.4870.
- H2O + L-tryptophan -> Indole + Ammonium + pyruvate in the cytosol. Tryptophanase (L-tryptophan) irreversible, encoded by g.2556.peg.3778.
- Indole + L-serine -> H2O + L-tryptophan in the cytosol. tryptophan synthase (indole) (EC 4.2.1.122, 4.2.1.20), encoded by 591020.3.peg.1537 or 591020.3.peg.1538.
- C-(3-Indolyl)-glycerol 3-phosphate -> Glyceraldehyde 3-phosphate + Indole in the cytosol. tryptophan synthase (indoleglycerol phosphate) (EC 4.1.2.8, 4.2.1.20), encoded by 591020.3.peg.1537 or 591020.3.peg.1538.
- chorismate + Ammonium -> anthranilate + H2O + H+ + pyruvate in the cytosol. anthranilate synthase 2 (EC 4.1.3.27), encoded by 591020.3.peg.1540 or 591020.3.peg.1541.